Pathway: Glycerophospholipid metabolism - Stutzerimonas stutzeri DSM 4166
KEGG pathway psr00564
Organism: Stutzerimonas stutzeri DSM 4166 (Prokaryotes > Bacteria > other Gammaproteobacteria > Stutzerimonas)
Derived from the reference map by orthology, which does not show that the pathway is active here.
Class: Metabolism > Lipid metabolism

[Phosphatidylethanolamine (PE) biosynthesis, PA => PS => PE (module M00093, complete in this genome)]
1. Phosphatidate => CDP-diacylglycerol. CTP + Phosphatidate <=> Diphosphate + CDP-diacylglycerol (R01799, EC 2.7.7.41). Catalysed by phosphatidate cytidylyltransferase: cdsA (PSTAA_1565).
2. CDP-diacylglycerol => Phosphatidylserine. CDP-diacylglycerol + L-Serine <=> CMP + Phosphatidylserine (R01800, EC 2.7.8.8). Catalysed by CDP-diacylglycerol---serine O-phosphatidyltransferase: pssA (PSTAA_3418).
3. Phosphatidylserine => Phosphatidylethanolamine. Phosphatidylserine <=> Phosphatidylethanolamine + CO2 (R02055, EC 4.1.1.65). Catalysed by phosphatidylserine decarboxylase: psd (PSTAA_3883).

[Further reactions]
  1,2-Diacyl-sn-glycerol => Phosphatidate. ATP + 1,2-Diacyl-sn-glycerol <=> ADP + Phosphatidate (R02240, EC 2.7.1.107). Catalysed by diacylglycerol kinase (ATP): PSTAA_0862, PSTAA_0338.
  sn-Glycero-3-phosphocholine => sn-Glycerol 3-phosphate + Choline. sn-Glycero-3-phosphocholine + H2O <=> Choline + sn-Glycerol 3-phosphate (R01030, EC 3.1.4.46). Catalysed by glycerophosphoryl diester phosphodiesterase: PSTAA_2767, glpQ (PSTAA_4169).
  sn-Glycerol 3-phosphate <=> Glycerone phosphate. sn-Glycerol 3-phosphate + NAD+ <=> Glycerone phosphate + NADH + H+ (R00842, EC 1.1.1.94). Catalysed by glycerol-3-phosphate dehydrogenase (NAD(P)+): gpsA (PSTAA_1920).
  1-Acyl-sn-glycerol 3-phosphate => Phosphatidate. Phosphatidate + CoA <=> 1-Acyl-sn-glycerol 3-phosphate + Acyl-CoA (R02241, EC 2.3.1.51). Catalysed by 1-acyl-sn-glycerol-3-phosphate acyltransferase: PSTAA_0007.
  sn-Glycerol 3-phosphate <=> Glycerone phosphate. sn-Glycerol 3-phosphate + NADP+ <=> Glycerone phosphate + NADPH + H+ (R00844, EC 1.1.1.94). Catalysed by glycerol-3-phosphate dehydrogenase (NAD(P)+): gpsA.
  sn-Glycerol 3-phosphate <=> Glycerone phosphate. sn-Glycerol 3-phosphate + FAD <=> Glycerone phosphate + FADH2 (R00848, EC 1.1.5.3). Catalysed by glycerol-3-phosphate dehydrogenase: glpD (PSTAA_1628), glpD-1 (PSTAA_2987).
  sn-Glycerol 3-phosphate => 1-Acyl-sn-glycerol 3-phosphate. sn-Glycerol 3-phosphate + Acyl-CoA <=> 1-Acyl-sn-glycerol 3-phosphate + CoA (R00851, EC 2.3.1.15). Catalysed by glycerol-3-phosphate O-acyltransferase: plsB (PSTAA_2827).
  sn-Glycerol 3-phosphate => 1-Acyl-sn-glycerol 3-phosphate. Acyl phosphate + sn-Glycerol 3-phosphate <=> 1-Acyl-sn-glycerol 3-phosphate + Orthophosphate (R12241, EC 2.3.1.275). Catalysed by acyl phosphate:glycerol-3-phosphate acyltransferase: PSTAA_0654.
  Ethanolamine <=> Acetaldehyde. Ethanolamine <=> Acetaldehyde + Ammonia (R00749, EC 4.3.1.7). Catalysed by ethanolamine ammonia-lyase large subunit: eutB (PSTAA_3774); ethanolamine ammonia-lyase small subunit: eutC (PSTAA_3775).
  sn-Glycero-3-phosphoethanolamine => Ethanolamine + sn-Glycerol 3-phosphate. sn-Glycero-3-phosphoethanolamine + H2O <=> Ethanolamine + sn-Glycerol 3-phosphate (R01470, EC 3.1.4.46). Catalysed by glycerophosphoryl diester phosphodiesterase: PSTAA_2767, glpQ.
  CDP-diacylglycerol => Phosphatidylglycerophosphate. CDP-diacylglycerol + sn-Glycerol 3-phosphate <=> CMP + Phosphatidylglycerophosphate (R01801, EC 2.7.8.5). Catalysed by CDP-diacylglycerol---glycerol-3-phosphate 3-phosphatidyltransferase: pgsA (PSTAA_2119).
  Phosphatidylglycerophosphate => Phosphatidylglycerol. Phosphatidylglycerophosphate + H2O <=> Phosphatidylglycerol + Orthophosphate (R02029, EC 3.1.3.27). Catalysed by phosphatidylglycerophosphatase A: PSTAA_0781.
  Phosphatidylglycerol => Cardiolipin. 2 Phosphatidylglycerol <=> Cardiolipin + Glycerol (R07390, EC 2.7.8.-). Catalysed by cardiolipin synthase A/B: PSTAA_2430, PSTAA_2181, PSTAA_1105.
  Phosphatidylglycerol => Cardiolipin. Phosphatidylglycerol + Phosphatidylethanolamine <=> Cardiolipin + Ethanolamine (R11062, EC 2.7.8.-). Catalysed by cardiolipin synthase C: PSTAA_0533.

[Modules complete in this genome]
  Phosphatidylethanolamine (PE) biosynthesis, PA => PS => PE (M00093)
